ecModel (SysBioChalmers/EnzymeConstrained_humanModels): Fatty acid activation (cytosolic) (part 2 of 7)
Organism: Homo sapiens
1286 reactions and 17 genes.

195. (No2) (HMR_0200No2)
   0.0095785 prot_Q96GR2 [extracellular] + pmet_HMR_0200 [cytosol] → (9E)-tetradecenoyl-CoA [cytosol] + AMP [cytosol] + PPi [cytosol]
   Genes: ACSBG1

196. (No3) (HMR_0200No3)
   0.0095785 prot_O95573 [extracellular] + pmet_HMR_0200 [cytosol] → (9E)-tetradecenoyl-CoA [cytosol] + AMP [cytosol] + PPi [cytosol]
   Genes: ACSL3

197. (No4) (HMR_0200No4)
   0.0095785 prot_Q5FVE4 [extracellular] + pmet_HMR_0200 [cytosol] → (9E)-tetradecenoyl-CoA [cytosol] + AMP [cytosol] + PPi [cytosol]
   Genes: ACSBG2

198. (No5) (HMR_0200No5)
   0.0095785 prot_O14975 [extracellular] + pmet_HMR_0200 [cytosol] → (9E)-tetradecenoyl-CoA [cytosol] + AMP [cytosol] + PPi [cytosol]
   Genes: SLC27A2

199. (No6) (HMR_0200No6)
   0.0095785 prot_P33121 [extracellular] + pmet_HMR_0200 [cytosol] → (9E)-tetradecenoyl-CoA [cytosol] + AMP [cytosol] + PPi [cytosol]
   Genes: ACSL1

200. (No7) (HMR_0200No7)
   0.0095785 prot_Q9UKU0 [extracellular] + pmet_HMR_0200 [cytosol] → (9E)-tetradecenoyl-CoA [cytosol] + AMP [cytosol] + PPi [cytosol]
   Genes: ACSL6

201. (No8) (HMR_0200No8)
   0.0095785 prot_Q9ULC5 [extracellular] + pmet_HMR_0200 [cytosol] → (9E)-tetradecenoyl-CoA [cytosol] + AMP [cytosol] + PPi [cytosol]
   Genes: ACSL5

202. (No9) (HMR_0200No9)
   0.0095785 prot_A0A087WXM9 [extracellular] + pmet_HMR_0200 [cytosol] → (9E)-tetradecenoyl-CoA [cytosol] + AMP [cytosol] + PPi [cytosol]
   Genes: MEIKIN

203. (arm) (arm_HMR_0204)
   (7Z)-tetradecenoic acid + ATP + CoA → pmet_HMR_0204  (cytosol)
   Genes: ACSL4 or ACSBG1 or ACSL3 or ACSBG2 or SLC27A2 or ACSL1 or ACSL6 or ACSL5 or MEIKIN

204. (No1) (HMR_0204No1)
   0.0095785 prot_O60488 [extracellular] + pmet_HMR_0204 [cytosol] → (7Z)-tetradecenoyl-CoA [cytosol] + AMP [cytosol] + PPi [cytosol]
   Genes: ACSL4

205. (reversible) (arm) (arm_HMR_0204_REV)
   (7Z)-tetradecenoyl-CoA + AMP + PPi → pmet_HMR_0204_REV  (cytosol)
   Genes: ACSL4 or ACSBG1 or ACSL3 or ACSBG2 or SLC27A2 or ACSL1 or ACSL6 or ACSL5 or MEIKIN

206. (reversible) (No1) (HMR_0204_REVNo1)
   0.00023148 prot_O60488 [extracellular] + pmet_HMR_0204_REV [cytosol] → (7Z)-tetradecenoic acid [cytosol] + ATP [cytosol] + CoA [cytosol]
   Genes: ACSL4

207. (reversible) (No2) (HMR_0204_REVNo2)
   0.00023148 prot_Q96GR2 [extracellular] + pmet_HMR_0204_REV [cytosol] → (7Z)-tetradecenoic acid [cytosol] + ATP [cytosol] + CoA [cytosol]
   Genes: ACSBG1

208. (reversible) (No3) (HMR_0204_REVNo3)
   0.00023148 prot_O95573 [extracellular] + pmet_HMR_0204_REV [cytosol] → (7Z)-tetradecenoic acid [cytosol] + ATP [cytosol] + CoA [cytosol]
   Genes: ACSL3

209. (reversible) (No4) (HMR_0204_REVNo4)
   0.00023148 prot_Q5FVE4 [extracellular] + pmet_HMR_0204_REV [cytosol] → (7Z)-tetradecenoic acid [cytosol] + ATP [cytosol] + CoA [cytosol]
   Genes: ACSBG2

210. (reversible) (No5) (HMR_0204_REVNo5)
   0.00023148 prot_O14975 [extracellular] + pmet_HMR_0204_REV [cytosol] → (7Z)-tetradecenoic acid [cytosol] + ATP [cytosol] + CoA [cytosol]
   Genes: SLC27A2

211. (reversible) (No6) (HMR_0204_REVNo6)
   0.00023148 prot_P33121 [extracellular] + pmet_HMR_0204_REV [cytosol] → (7Z)-tetradecenoic acid [cytosol] + ATP [cytosol] + CoA [cytosol]
   Genes: ACSL1

212. (reversible) (No7) (HMR_0204_REVNo7)
   0.00023148 prot_Q9UKU0 [extracellular] + pmet_HMR_0204_REV [cytosol] → (7Z)-tetradecenoic acid [cytosol] + ATP [cytosol] + CoA [cytosol]
   Genes: ACSL6

213. (reversible) (No8) (HMR_0204_REVNo8)
   0.00023148 prot_Q9ULC5 [extracellular] + pmet_HMR_0204_REV [cytosol] → (7Z)-tetradecenoic acid [cytosol] + ATP [cytosol] + CoA [cytosol]
   Genes: ACSL5

214. (reversible) (No9) (HMR_0204_REVNo9)
   0.00023148 prot_A0A087WXM9 [extracellular] + pmet_HMR_0204_REV [cytosol] → (7Z)-tetradecenoic acid [cytosol] + ATP [cytosol] + CoA [cytosol]
   Genes: MEIKIN

215. (No2) (HMR_0204No2)
   0.0095785 prot_Q96GR2 [extracellular] + pmet_HMR_0204 [cytosol] → (7Z)-tetradecenoyl-CoA [cytosol] + AMP [cytosol] + PPi [cytosol]
   Genes: ACSBG1

216. (No3) (HMR_0204No3)
   0.0095785 prot_O95573 [extracellular] + pmet_HMR_0204 [cytosol] → (7Z)-tetradecenoyl-CoA [cytosol] + AMP [cytosol] + PPi [cytosol]
   Genes: ACSL3

217. (No4) (HMR_0204No4)
   0.0095785 prot_Q5FVE4 [extracellular] + pmet_HMR_0204 [cytosol] → (7Z)-tetradecenoyl-CoA [cytosol] + AMP [cytosol] + PPi [cytosol]
   Genes: ACSBG2

218. (No5) (HMR_0204No5)
   0.0095785 prot_O14975 [extracellular] + pmet_HMR_0204 [cytosol] → (7Z)-tetradecenoyl-CoA [cytosol] + AMP [cytosol] + PPi [cytosol]
   Genes: SLC27A2

219. (No6) (HMR_0204No6)
   0.0095785 prot_P33121 [extracellular] + pmet_HMR_0204 [cytosol] → (7Z)-tetradecenoyl-CoA [cytosol] + AMP [cytosol] + PPi [cytosol]
   Genes: ACSL1

220. (No7) (HMR_0204No7)
   0.0095785 prot_Q9UKU0 [extracellular] + pmet_HMR_0204 [cytosol] → (7Z)-tetradecenoyl-CoA [cytosol] + AMP [cytosol] + PPi [cytosol]
   Genes: ACSL6

221. (No8) (HMR_0204No8)
   0.0095785 prot_Q9ULC5 [extracellular] + pmet_HMR_0204 [cytosol] → (7Z)-tetradecenoyl-CoA [cytosol] + AMP [cytosol] + PPi [cytosol]
   Genes: ACSL5

222. (No9) (HMR_0204No9)
   0.0095785 prot_A0A087WXM9 [extracellular] + pmet_HMR_0204 [cytosol] → (7Z)-tetradecenoyl-CoA [cytosol] + AMP [cytosol] + PPi [cytosol]
   Genes: MEIKIN

223. (arm) (arm_HMR_0209)
   5-tetradecenoyl-CoA + AMP + PPi → pmet_HMR_0209  (cytosol)
   Genes: ACSL4 or ACSBG1 or ACSL3 or ACSBG2 or SLC27A2 or ACSL1 or ACSL6 or ACSL5 or MEIKIN

224. (No1) (HMR_0209No1)
   0.00023148 prot_O60488 [extracellular] + pmet_HMR_0209 [cytosol] → ATP [cytosol] + CoA [cytosol] + physeteric acid [cytosol]
   Genes: ACSL4

225. (reversible) (arm) (arm_HMR_0209_REV)
   ATP + CoA + physeteric acid → pmet_HMR_0209_REV  (cytosol)
   Genes: ACSL4 or ACSBG1 or ACSL3 or ACSBG2 or SLC27A2 or ACSL1 or ACSL6 or ACSL5 or MEIKIN

226. (reversible) (No1) (HMR_0209_REVNo1)
   0.0095785 prot_O60488 [extracellular] + pmet_HMR_0209_REV [cytosol] → 5-tetradecenoyl-CoA [cytosol] + AMP [cytosol] + PPi [cytosol]
   Genes: ACSL4

227. (reversible) (No2) (HMR_0209_REVNo2)
   0.0095785 prot_Q96GR2 [extracellular] + pmet_HMR_0209_REV [cytosol] → 5-tetradecenoyl-CoA [cytosol] + AMP [cytosol] + PPi [cytosol]
   Genes: ACSBG1

228. (reversible) (No3) (HMR_0209_REVNo3)
   0.0095785 prot_O95573 [extracellular] + pmet_HMR_0209_REV [cytosol] → 5-tetradecenoyl-CoA [cytosol] + AMP [cytosol] + PPi [cytosol]
   Genes: ACSL3

229. (reversible) (No4) (HMR_0209_REVNo4)
   0.0095785 prot_Q5FVE4 [extracellular] + pmet_HMR_0209_REV [cytosol] → 5-tetradecenoyl-CoA [cytosol] + AMP [cytosol] + PPi [cytosol]
   Genes: ACSBG2

230. (reversible) (No5) (HMR_0209_REVNo5)
   0.0095785 prot_O14975 [extracellular] + pmet_HMR_0209_REV [cytosol] → 5-tetradecenoyl-CoA [cytosol] + AMP [cytosol] + PPi [cytosol]
   Genes: SLC27A2

231. (reversible) (No6) (HMR_0209_REVNo6)
   0.0095785 prot_P33121 [extracellular] + pmet_HMR_0209_REV [cytosol] → 5-tetradecenoyl-CoA [cytosol] + AMP [cytosol] + PPi [cytosol]
   Genes: ACSL1

232. (reversible) (No7) (HMR_0209_REVNo7)
   0.0095785 prot_Q9UKU0 [extracellular] + pmet_HMR_0209_REV [cytosol] → 5-tetradecenoyl-CoA [cytosol] + AMP [cytosol] + PPi [cytosol]
   Genes: ACSL6

233. (reversible) (No8) (HMR_0209_REVNo8)
   0.0095785 prot_Q9ULC5 [extracellular] + pmet_HMR_0209_REV [cytosol] → 5-tetradecenoyl-CoA [cytosol] + AMP [cytosol] + PPi [cytosol]
   Genes: ACSL5

234. (reversible) (No9) (HMR_0209_REVNo9)
   0.0095785 prot_A0A087WXM9 [extracellular] + pmet_HMR_0209_REV [cytosol] → 5-tetradecenoyl-CoA [cytosol] + AMP [cytosol] + PPi [cytosol]
   Genes: MEIKIN

235. (No2) (HMR_0209No2)
   0.00023148 prot_Q96GR2 [extracellular] + pmet_HMR_0209 [cytosol] → ATP [cytosol] + CoA [cytosol] + physeteric acid [cytosol]
   Genes: ACSBG1

236. (No3) (HMR_0209No3)
   0.00023148 prot_O95573 [extracellular] + pmet_HMR_0209 [cytosol] → ATP [cytosol] + CoA [cytosol] + physeteric acid [cytosol]
   Genes: ACSL3

237. (No4) (HMR_0209No4)
   0.00023148 prot_Q5FVE4 [extracellular] + pmet_HMR_0209 [cytosol] → ATP [cytosol] + CoA [cytosol] + physeteric acid [cytosol]
   Genes: ACSBG2

238. (No5) (HMR_0209No5)
   0.00023148 prot_O14975 [extracellular] + pmet_HMR_0209 [cytosol] → ATP [cytosol] + CoA [cytosol] + physeteric acid [cytosol]
   Genes: SLC27A2

239. (No6) (HMR_0209No6)
   0.00023148 prot_P33121 [extracellular] + pmet_HMR_0209 [cytosol] → ATP [cytosol] + CoA [cytosol] + physeteric acid [cytosol]
   Genes: ACSL1

240. (No7) (HMR_0209No7)
   0.00023148 prot_Q9UKU0 [extracellular] + pmet_HMR_0209 [cytosol] → ATP [cytosol] + CoA [cytosol] + physeteric acid [cytosol]
   Genes: ACSL6

241. (No8) (HMR_0209No8)
   0.00023148 prot_Q9ULC5 [extracellular] + pmet_HMR_0209 [cytosol] → ATP [cytosol] + CoA [cytosol] + physeteric acid [cytosol]
   Genes: ACSL5

242. (No9) (HMR_0209No9)
   0.00023148 prot_A0A087WXM9 [extracellular] + pmet_HMR_0209 [cytosol] → ATP [cytosol] + CoA [cytosol] + physeteric acid [cytosol]
   Genes: MEIKIN

243. (arm) (arm_HMR_0213)
   AMP + pentadecanoyl-CoA + PPi → pmet_HMR_0213  (cytosol)
   Genes: ACSL4 or ACSBG1 or ACSL3 or ACSBG2 or SLC27A2 or ACSL1 or ACSL6 or ACSL5 or MEIKIN

244. (No1) (HMR_0213No1)
   0.00023148 prot_O60488 [extracellular] + pmet_HMR_0213 [cytosol] → ATP [cytosol] + CoA [cytosol] + pentadecylic acid [cytosol]
   Genes: ACSL4

245. (reversible) (arm) (arm_HMR_0213_REV)
   ATP + CoA + pentadecylic acid → pmet_HMR_0213_REV  (cytosol)
   Genes: ACSL4 or ACSBG1 or ACSL3 or ACSBG2 or SLC27A2 or ACSL1 or ACSL6 or ACSL5 or MEIKIN

246. (reversible) (No1) (HMR_0213_REVNo1)
   0.0095785 prot_O60488 [extracellular] + pmet_HMR_0213_REV [cytosol] → AMP [cytosol] + pentadecanoyl-CoA [cytosol] + PPi [cytosol]
   Genes: ACSL4

247. (reversible) (No2) (HMR_0213_REVNo2)
   0.0095785 prot_Q96GR2 [extracellular] + pmet_HMR_0213_REV [cytosol] → AMP [cytosol] + pentadecanoyl-CoA [cytosol] + PPi [cytosol]
   Genes: ACSBG1

248. (reversible) (No3) (HMR_0213_REVNo3)
   0.0095785 prot_O95573 [extracellular] + pmet_HMR_0213_REV [cytosol] → AMP [cytosol] + pentadecanoyl-CoA [cytosol] + PPi [cytosol]
   Genes: ACSL3

249. (reversible) (No4) (HMR_0213_REVNo4)
   0.0095785 prot_Q5FVE4 [extracellular] + pmet_HMR_0213_REV [cytosol] → AMP [cytosol] + pentadecanoyl-CoA [cytosol] + PPi [cytosol]
   Genes: ACSBG2

250. (reversible) (No5) (HMR_0213_REVNo5)
   0.0095785 prot_O14975 [extracellular] + pmet_HMR_0213_REV [cytosol] → AMP [cytosol] + pentadecanoyl-CoA [cytosol] + PPi [cytosol]
   Genes: SLC27A2

251. (reversible) (No6) (HMR_0213_REVNo6)
   0.0095785 prot_P33121 [extracellular] + pmet_HMR_0213_REV [cytosol] → AMP [cytosol] + pentadecanoyl-CoA [cytosol] + PPi [cytosol]
   Genes: ACSL1

252. (reversible) (No7) (HMR_0213_REVNo7)
   0.0095785 prot_Q9UKU0 [extracellular] + pmet_HMR_0213_REV [cytosol] → AMP [cytosol] + pentadecanoyl-CoA [cytosol] + PPi [cytosol]
   Genes: ACSL6

253. (reversible) (No8) (HMR_0213_REVNo8)
   0.0095785 prot_Q9ULC5 [extracellular] + pmet_HMR_0213_REV [cytosol] → AMP [cytosol] + pentadecanoyl-CoA [cytosol] + PPi [cytosol]
   Genes: ACSL5

254. (reversible) (No9) (HMR_0213_REVNo9)
   0.0095785 prot_A0A087WXM9 [extracellular] + pmet_HMR_0213_REV [cytosol] → AMP [cytosol] + pentadecanoyl-CoA [cytosol] + PPi [cytosol]
   Genes: MEIKIN

255. (No2) (HMR_0213No2)
   0.00023148 prot_Q96GR2 [extracellular] + pmet_HMR_0213 [cytosol] → ATP [cytosol] + CoA [cytosol] + pentadecylic acid [cytosol]
   Genes: ACSBG1

256. (No3) (HMR_0213No3)
   0.00023148 prot_O95573 [extracellular] + pmet_HMR_0213 [cytosol] → ATP [cytosol] + CoA [cytosol] + pentadecylic acid [cytosol]
   Genes: ACSL3

257. (No4) (HMR_0213No4)
   0.00023148 prot_Q5FVE4 [extracellular] + pmet_HMR_0213 [cytosol] → ATP [cytosol] + CoA [cytosol] + pentadecylic acid [cytosol]
   Genes: ACSBG2

258. (No5) (HMR_0213No5)
   0.00023148 prot_O14975 [extracellular] + pmet_HMR_0213 [cytosol] → ATP [cytosol] + CoA [cytosol] + pentadecylic acid [cytosol]
   Genes: SLC27A2

259. (No6) (HMR_0213No6)
   0.00023148 prot_P33121 [extracellular] + pmet_HMR_0213 [cytosol] → ATP [cytosol] + CoA [cytosol] + pentadecylic acid [cytosol]
   Genes: ACSL1

260. (No7) (HMR_0213No7)
   0.00023148 prot_Q9UKU0 [extracellular] + pmet_HMR_0213 [cytosol] → ATP [cytosol] + CoA [cytosol] + pentadecylic acid [cytosol]
   Genes: ACSL6

261. (No8) (HMR_0213No8)
   0.00023148 prot_Q9ULC5 [extracellular] + pmet_HMR_0213 [cytosol] → ATP [cytosol] + CoA [cytosol] + pentadecylic acid [cytosol]
   Genes: ACSL5

262. (No9) (HMR_0213No9)
   0.00023148 prot_A0A087WXM9 [extracellular] + pmet_HMR_0213 [cytosol] → ATP [cytosol] + CoA [cytosol] + pentadecylic acid [cytosol]
   Genes: MEIKIN

263. (arm) (arm_HMR_0217)
   AMP + palmitoyl-CoA + PPi → pmet_HMR_0217  (cytosol)
   Genes: ACSL4 or ACSBG1 or ACSL3 or ACSBG2 or SLC27A2 or ACSL1 or ACSL6 or ACSL5 or MEIKIN

264. (No1) (HMR_0217No1)
   0.00023148 prot_O60488 [extracellular] + pmet_HMR_0217 [cytosol] → ATP [cytosol] + CoA [cytosol] + palmitate [cytosol]
   Genes: ACSL4

265. (reversible) (arm) (arm_HMR_0217_REV)
   ATP + CoA + palmitate → pmet_HMR_0217_REV  (cytosol)
   Genes: ACSL4 or ACSBG1 or ACSL3 or ACSBG2 or SLC27A2 or ACSL1 or ACSL6 or ACSL5 or MEIKIN

266. (reversible) (No1) (HMR_0217_REVNo1)
   0.0095785 prot_O60488 [extracellular] + pmet_HMR_0217_REV [cytosol] → AMP [cytosol] + palmitoyl-CoA [cytosol] + PPi [cytosol]
   Genes: ACSL4

267. (reversible) (No2) (HMR_0217_REVNo2)
   0.0095785 prot_Q96GR2 [extracellular] + pmet_HMR_0217_REV [cytosol] → AMP [cytosol] + palmitoyl-CoA [cytosol] + PPi [cytosol]
   Genes: ACSBG1

268. (reversible) (No3) (HMR_0217_REVNo3)
   0.0095785 prot_O95573 [extracellular] + pmet_HMR_0217_REV [cytosol] → AMP [cytosol] + palmitoyl-CoA [cytosol] + PPi [cytosol]
   Genes: ACSL3

269. (reversible) (No4) (HMR_0217_REVNo4)
   0.0095785 prot_Q5FVE4 [extracellular] + pmet_HMR_0217_REV [cytosol] → AMP [cytosol] + palmitoyl-CoA [cytosol] + PPi [cytosol]
   Genes: ACSBG2

270. (reversible) (No5) (HMR_0217_REVNo5)
   0.0095785 prot_O14975 [extracellular] + pmet_HMR_0217_REV [cytosol] → AMP [cytosol] + palmitoyl-CoA [cytosol] + PPi [cytosol]
   Genes: SLC27A2

271. (reversible) (No6) (HMR_0217_REVNo6)
   0.0095785 prot_P33121 [extracellular] + pmet_HMR_0217_REV [cytosol] → AMP [cytosol] + palmitoyl-CoA [cytosol] + PPi [cytosol]
   Genes: ACSL1

272. (reversible) (No7) (HMR_0217_REVNo7)
   0.0095785 prot_Q9UKU0 [extracellular] + pmet_HMR_0217_REV [cytosol] → AMP [cytosol] + palmitoyl-CoA [cytosol] + PPi [cytosol]
   Genes: ACSL6

273. (reversible) (No8) (HMR_0217_REVNo8)
   0.0095785 prot_Q9ULC5 [extracellular] + pmet_HMR_0217_REV [cytosol] → AMP [cytosol] + palmitoyl-CoA [cytosol] + PPi [cytosol]
   Genes: ACSL5

274. (reversible) (No9) (HMR_0217_REVNo9)
   0.0095785 prot_A0A087WXM9 [extracellular] + pmet_HMR_0217_REV [cytosol] → AMP [cytosol] + palmitoyl-CoA [cytosol] + PPi [cytosol]
   Genes: MEIKIN

275. (No2) (HMR_0217No2)
   0.00023148 prot_Q96GR2 [extracellular] + pmet_HMR_0217 [cytosol] → ATP [cytosol] + CoA [cytosol] + palmitate [cytosol]
   Genes: ACSBG1

276. (No3) (HMR_0217No3)
   0.00023148 prot_O95573 [extracellular] + pmet_HMR_0217 [cytosol] → ATP [cytosol] + CoA [cytosol] + palmitate [cytosol]
   Genes: ACSL3

277. (No4) (HMR_0217No4)
   0.00023148 prot_Q5FVE4 [extracellular] + pmet_HMR_0217 [cytosol] → ATP [cytosol] + CoA [cytosol] + palmitate [cytosol]
   Genes: ACSBG2

278. (No5) (HMR_0217No5)
   0.00023148 prot_O14975 [extracellular] + pmet_HMR_0217 [cytosol] → ATP [cytosol] + CoA [cytosol] + palmitate [cytosol]
   Genes: SLC27A2

279. (No6) (HMR_0217No6)
   0.00023148 prot_P33121 [extracellular] + pmet_HMR_0217 [cytosol] → ATP [cytosol] + CoA [cytosol] + palmitate [cytosol]
   Genes: ACSL1

280. (No7) (HMR_0217No7)
   0.00023148 prot_Q9UKU0 [extracellular] + pmet_HMR_0217 [cytosol] → ATP [cytosol] + CoA [cytosol] + palmitate [cytosol]
   Genes: ACSL6

281. (No8) (HMR_0217No8)
   0.00023148 prot_Q9ULC5 [extracellular] + pmet_HMR_0217 [cytosol] → ATP [cytosol] + CoA [cytosol] + palmitate [cytosol]
   Genes: ACSL5

282. (No9) (HMR_0217No9)
   0.00023148 prot_A0A087WXM9 [extracellular] + pmet_HMR_0217 [cytosol] → ATP [cytosol] + CoA [cytosol] + palmitate [cytosol]
   Genes: MEIKIN

283. (arm) (arm_HMR_0226)
   AMP + palmitoleoyl-CoA + PPi → pmet_HMR_0226  (cytosol)
   Genes: ACSL4 or ACSBG1 or ACSL3 or ACSBG2 or SLC27A2 or ACSL1 or ACSL6 or ACSL5 or MEIKIN

284. (No1) (HMR_0226No1)
   0.00023148 prot_O60488 [extracellular] + pmet_HMR_0226 [cytosol] → ATP [cytosol] + CoA [cytosol] + palmitolate [cytosol]
   Genes: ACSL4

285. (reversible) (arm) (arm_HMR_0226_REV)
   ATP + CoA + palmitolate → pmet_HMR_0226_REV  (cytosol)
   Genes: ACSL4 or ACSBG1 or ACSL3 or ACSBG2 or SLC27A2 or ACSL1 or ACSL6 or ACSL5 or MEIKIN

286. (reversible) (No1) (HMR_0226_REVNo1)
   0.0095785 prot_O60488 [extracellular] + pmet_HMR_0226_REV [cytosol] → AMP [cytosol] + palmitoleoyl-CoA [cytosol] + PPi [cytosol]
   Genes: ACSL4

287. (reversible) (No2) (HMR_0226_REVNo2)
   0.0095785 prot_Q96GR2 [extracellular] + pmet_HMR_0226_REV [cytosol] → AMP [cytosol] + palmitoleoyl-CoA [cytosol] + PPi [cytosol]
   Genes: ACSBG1

288. (reversible) (No3) (HMR_0226_REVNo3)
   0.0095785 prot_O95573 [extracellular] + pmet_HMR_0226_REV [cytosol] → AMP [cytosol] + palmitoleoyl-CoA [cytosol] + PPi [cytosol]
   Genes: ACSL3

289. (reversible) (No4) (HMR_0226_REVNo4)
   0.0095785 prot_Q5FVE4 [extracellular] + pmet_HMR_0226_REV [cytosol] → AMP [cytosol] + palmitoleoyl-CoA [cytosol] + PPi [cytosol]
   Genes: ACSBG2

290. (reversible) (No5) (HMR_0226_REVNo5)
   0.0095785 prot_O14975 [extracellular] + pmet_HMR_0226_REV [cytosol] → AMP [cytosol] + palmitoleoyl-CoA [cytosol] + PPi [cytosol]
   Genes: SLC27A2

291. (reversible) (No6) (HMR_0226_REVNo6)
   0.0095785 prot_P33121 [extracellular] + pmet_HMR_0226_REV [cytosol] → AMP [cytosol] + palmitoleoyl-CoA [cytosol] + PPi [cytosol]
   Genes: ACSL1

292. (reversible) (No7) (HMR_0226_REVNo7)
   0.0095785 prot_Q9UKU0 [extracellular] + pmet_HMR_0226_REV [cytosol] → AMP [cytosol] + palmitoleoyl-CoA [cytosol] + PPi [cytosol]
   Genes: ACSL6

293. (reversible) (No8) (HMR_0226_REVNo8)
   0.0095785 prot_Q9ULC5 [extracellular] + pmet_HMR_0226_REV [cytosol] → AMP [cytosol] + palmitoleoyl-CoA [cytosol] + PPi [cytosol]
   Genes: ACSL5

294. (reversible) (No9) (HMR_0226_REVNo9)
   0.0095785 prot_A0A087WXM9 [extracellular] + pmet_HMR_0226_REV [cytosol] → AMP [cytosol] + palmitoleoyl-CoA [cytosol] + PPi [cytosol]
   Genes: MEIKIN

295. (No2) (HMR_0226No2)
   0.00023148 prot_Q96GR2 [extracellular] + pmet_HMR_0226 [cytosol] → ATP [cytosol] + CoA [cytosol] + palmitolate [cytosol]
   Genes: ACSBG1

296. (No3) (HMR_0226No3)
   0.00023148 prot_O95573 [extracellular] + pmet_HMR_0226 [cytosol] → ATP [cytosol] + CoA [cytosol] + palmitolate [cytosol]
   Genes: ACSL3

297. (No4) (HMR_0226No4)
   0.00023148 prot_Q5FVE4 [extracellular] + pmet_HMR_0226 [cytosol] → ATP [cytosol] + CoA [cytosol] + palmitolate [cytosol]
   Genes: ACSBG2

298. (No5) (HMR_0226No5)
   0.00023148 prot_O14975 [extracellular] + pmet_HMR_0226 [cytosol] → ATP [cytosol] + CoA [cytosol] + palmitolate [cytosol]
   Genes: SLC27A2

299. (No6) (HMR_0226No6)
   0.00023148 prot_P33121 [extracellular] + pmet_HMR_0226 [cytosol] → ATP [cytosol] + CoA [cytosol] + palmitolate [cytosol]
   Genes: ACSL1

300. (No7) (HMR_0226No7)
   0.00023148 prot_Q9UKU0 [extracellular] + pmet_HMR_0226 [cytosol] → ATP [cytosol] + CoA [cytosol] + palmitolate [cytosol]
   Genes: ACSL6

301. (No8) (HMR_0226No8)
   0.00023148 prot_Q9ULC5 [extracellular] + pmet_HMR_0226 [cytosol] → ATP [cytosol] + CoA [cytosol] + palmitolate [cytosol]
   Genes: ACSL5

302. (No9) (HMR_0226No9)
   0.00023148 prot_A0A087WXM9 [extracellular] + pmet_HMR_0226 [cytosol] → ATP [cytosol] + CoA [cytosol] + palmitolate [cytosol]
   Genes: MEIKIN

303. (arm) (arm_HMR_0233)
   7-hexadecenoyl-CoA + AMP + PPi → pmet_HMR_0233  (cytosol)
   Genes: ACSL4 or ACSBG1 or ACSL3 or ACSBG2 or SLC27A2 or ACSL1 or ACSL6 or ACSL5 or MEIKIN

304. (No1) (HMR_0233No1)
   0.00023148 prot_O60488 [extracellular] + pmet_HMR_0233 [cytosol] → 7-palmitoleic acid [cytosol] + ATP [cytosol] + CoA [cytosol]
   Genes: ACSL4

305. (reversible) (arm) (arm_HMR_0233_REV)
   7-palmitoleic acid + ATP + CoA → pmet_HMR_0233_REV  (cytosol)
   Genes: ACSL4 or ACSBG1 or ACSL3 or ACSBG2 or SLC27A2 or ACSL1 or ACSL6 or ACSL5 or MEIKIN

306. (reversible) (No1) (HMR_0233_REVNo1)
   0.0095785 prot_O60488 [extracellular] + pmet_HMR_0233_REV [cytosol] → 7-hexadecenoyl-CoA [cytosol] + AMP [cytosol] + PPi [cytosol]
   Genes: ACSL4

307. (reversible) (No2) (HMR_0233_REVNo2)
   0.0095785 prot_Q96GR2 [extracellular] + pmet_HMR_0233_REV [cytosol] → 7-hexadecenoyl-CoA [cytosol] + AMP [cytosol] + PPi [cytosol]
   Genes: ACSBG1

308. (reversible) (No3) (HMR_0233_REVNo3)
   0.0095785 prot_O95573 [extracellular] + pmet_HMR_0233_REV [cytosol] → 7-hexadecenoyl-CoA [cytosol] + AMP [cytosol] + PPi [cytosol]
   Genes: ACSL3

309. (reversible) (No4) (HMR_0233_REVNo4)
   0.0095785 prot_Q5FVE4 [extracellular] + pmet_HMR_0233_REV [cytosol] → 7-hexadecenoyl-CoA [cytosol] + AMP [cytosol] + PPi [cytosol]
   Genes: ACSBG2

310. (reversible) (No5) (HMR_0233_REVNo5)
   0.0095785 prot_O14975 [extracellular] + pmet_HMR_0233_REV [cytosol] → 7-hexadecenoyl-CoA [cytosol] + AMP [cytosol] + PPi [cytosol]
   Genes: SLC27A2

311. (reversible) (No6) (HMR_0233_REVNo6)
   0.0095785 prot_P33121 [extracellular] + pmet_HMR_0233_REV [cytosol] → 7-hexadecenoyl-CoA [cytosol] + AMP [cytosol] + PPi [cytosol]
   Genes: ACSL1

312. (reversible) (No7) (HMR_0233_REVNo7)
   0.0095785 prot_Q9UKU0 [extracellular] + pmet_HMR_0233_REV [cytosol] → 7-hexadecenoyl-CoA [cytosol] + AMP [cytosol] + PPi [cytosol]
   Genes: ACSL6

313. (reversible) (No8) (HMR_0233_REVNo8)
   0.0095785 prot_Q9ULC5 [extracellular] + pmet_HMR_0233_REV [cytosol] → 7-hexadecenoyl-CoA [cytosol] + AMP [cytosol] + PPi [cytosol]
   Genes: ACSL5

314. (reversible) (No9) (HMR_0233_REVNo9)
   0.0095785 prot_A0A087WXM9 [extracellular] + pmet_HMR_0233_REV [cytosol] → 7-hexadecenoyl-CoA [cytosol] + AMP [cytosol] + PPi [cytosol]
   Genes: MEIKIN

315. (No2) (HMR_0233No2)
   0.00023148 prot_Q96GR2 [extracellular] + pmet_HMR_0233 [cytosol] → 7-palmitoleic acid [cytosol] + ATP [cytosol] + CoA [cytosol]
   Genes: ACSBG1

316. (No3) (HMR_0233No3)
   0.00023148 prot_O95573 [extracellular] + pmet_HMR_0233 [cytosol] → 7-palmitoleic acid [cytosol] + ATP [cytosol] + CoA [cytosol]
   Genes: ACSL3

317. (No4) (HMR_0233No4)
   0.00023148 prot_Q5FVE4 [extracellular] + pmet_HMR_0233 [cytosol] → 7-palmitoleic acid [cytosol] + ATP [cytosol] + CoA [cytosol]
   Genes: ACSBG2

318. (No5) (HMR_0233No5)
   0.00023148 prot_O14975 [extracellular] + pmet_HMR_0233 [cytosol] → 7-palmitoleic acid [cytosol] + ATP [cytosol] + CoA [cytosol]
   Genes: SLC27A2

319. (No6) (HMR_0233No6)
   0.00023148 prot_P33121 [extracellular] + pmet_HMR_0233 [cytosol] → 7-palmitoleic acid [cytosol] + ATP [cytosol] + CoA [cytosol]
   Genes: ACSL1

320. (No7) (HMR_0233No7)
   0.00023148 prot_Q9UKU0 [extracellular] + pmet_HMR_0233 [cytosol] → 7-palmitoleic acid [cytosol] + ATP [cytosol] + CoA [cytosol]
   Genes: ACSL6

321. (No8) (HMR_0233No8)
   0.00023148 prot_Q9ULC5 [extracellular] + pmet_HMR_0233 [cytosol] → 7-palmitoleic acid [cytosol] + ATP [cytosol] + CoA [cytosol]
   Genes: ACSL5

322. (No9) (HMR_0233No9)
   0.00023148 prot_A0A087WXM9 [extracellular] + pmet_HMR_0233 [cytosol] → 7-palmitoleic acid [cytosol] + ATP [cytosol] + CoA [cytosol]
   Genes: MEIKIN

323. (arm) (arm_HMR_0237)
   AMP + heptadecanoyl-CoA + PPi → pmet_HMR_0237  (cytosol)
   Genes: ACSL4 or ACSBG1 or ACSL3 or ACSBG2 or SLC27A2 or ACSL1 or ACSL6 or ACSL5 or MEIKIN

324. (No1) (HMR_0237No1)
   0.00023148 prot_O60488 [extracellular] + pmet_HMR_0237 [cytosol] → ATP [cytosol] + CoA [cytosol] + margaric acid [cytosol]
   Genes: ACSL4

325. (reversible) (arm) (arm_HMR_0237_REV)
   ATP + CoA + margaric acid → pmet_HMR_0237_REV  (cytosol)
   Genes: ACSL4 or ACSBG1 or ACSL3 or ACSBG2 or SLC27A2 or ACSL1 or ACSL6 or ACSL5 or MEIKIN

326. (reversible) (No1) (HMR_0237_REVNo1)
   0.0095785 prot_O60488 [extracellular] + pmet_HMR_0237_REV [cytosol] → AMP [cytosol] + heptadecanoyl-CoA [cytosol] + PPi [cytosol]
   Genes: ACSL4

327. (reversible) (No2) (HMR_0237_REVNo2)
   0.0095785 prot_Q96GR2 [extracellular] + pmet_HMR_0237_REV [cytosol] → AMP [cytosol] + heptadecanoyl-CoA [cytosol] + PPi [cytosol]
   Genes: ACSBG1

328. (reversible) (No3) (HMR_0237_REVNo3)
   0.0095785 prot_O95573 [extracellular] + pmet_HMR_0237_REV [cytosol] → AMP [cytosol] + heptadecanoyl-CoA [cytosol] + PPi [cytosol]
   Genes: ACSL3

329. (reversible) (No4) (HMR_0237_REVNo4)
   0.0095785 prot_Q5FVE4 [extracellular] + pmet_HMR_0237_REV [cytosol] → AMP [cytosol] + heptadecanoyl-CoA [cytosol] + PPi [cytosol]
   Genes: ACSBG2

330. (reversible) (No5) (HMR_0237_REVNo5)
   0.0095785 prot_O14975 [extracellular] + pmet_HMR_0237_REV [cytosol] → AMP [cytosol] + heptadecanoyl-CoA [cytosol] + PPi [cytosol]
   Genes: SLC27A2

331. (reversible) (No6) (HMR_0237_REVNo6)
   0.0095785 prot_P33121 [extracellular] + pmet_HMR_0237_REV [cytosol] → AMP [cytosol] + heptadecanoyl-CoA [cytosol] + PPi [cytosol]
   Genes: ACSL1

332. (reversible) (No7) (HMR_0237_REVNo7)
   0.0095785 prot_Q9UKU0 [extracellular] + pmet_HMR_0237_REV [cytosol] → AMP [cytosol] + heptadecanoyl-CoA [cytosol] + PPi [cytosol]
   Genes: ACSL6

333. (reversible) (No8) (HMR_0237_REVNo8)
   0.0095785 prot_Q9ULC5 [extracellular] + pmet_HMR_0237_REV [cytosol] → AMP [cytosol] + heptadecanoyl-CoA [cytosol] + PPi [cytosol]
   Genes: ACSL5

334. (reversible) (No9) (HMR_0237_REVNo9)
   0.0095785 prot_A0A087WXM9 [extracellular] + pmet_HMR_0237_REV [cytosol] → AMP [cytosol] + heptadecanoyl-CoA [cytosol] + PPi [cytosol]
   Genes: MEIKIN

335. (No2) (HMR_0237No2)
   0.00023148 prot_Q96GR2 [extracellular] + pmet_HMR_0237 [cytosol] → ATP [cytosol] + CoA [cytosol] + margaric acid [cytosol]
   Genes: ACSBG1

336. (No3) (HMR_0237No3)
   0.00023148 prot_O95573 [extracellular] + pmet_HMR_0237 [cytosol] → ATP [cytosol] + CoA [cytosol] + margaric acid [cytosol]
   Genes: ACSL3

337. (No4) (HMR_0237No4)
   0.00023148 prot_Q5FVE4 [extracellular] + pmet_HMR_0237 [cytosol] → ATP [cytosol] + CoA [cytosol] + margaric acid [cytosol]
   Genes: ACSBG2

338. (No5) (HMR_0237No5)
   0.00023148 prot_O14975 [extracellular] + pmet_HMR_0237 [cytosol] → ATP [cytosol] + CoA [cytosol] + margaric acid [cytosol]
   Genes: SLC27A2

339. (No6) (HMR_0237No6)
   0.00023148 prot_P33121 [extracellular] + pmet_HMR_0237 [cytosol] → ATP [cytosol] + CoA [cytosol] + margaric acid [cytosol]
   Genes: ACSL1

340. (No7) (HMR_0237No7)
   0.00023148 prot_Q9UKU0 [extracellular] + pmet_HMR_0237 [cytosol] → ATP [cytosol] + CoA [cytosol] + margaric acid [cytosol]
   Genes: ACSL6

341. (No8) (HMR_0237No8)
   0.00023148 prot_Q9ULC5 [extracellular] + pmet_HMR_0237 [cytosol] → ATP [cytosol] + CoA [cytosol] + margaric acid [cytosol]
   Genes: ACSL5

342. (No9) (HMR_0237No9)
   0.00023148 prot_A0A087WXM9 [extracellular] + pmet_HMR_0237 [cytosol] → ATP [cytosol] + CoA [cytosol] + margaric acid [cytosol]
   Genes: MEIKIN

343. (arm) (arm_HMR_0241)
   (10Z)-heptadecenoic acid + ATP + CoA → pmet_HMR_0241  (cytosol)
   Genes: ACSL4 or ACSBG1 or ACSL3 or ACSBG2 or SLC27A2 or ACSL1 or ACSL6 or ACSL5 or MEIKIN

344. (No1) (HMR_0241No1)
   0.0095785 prot_O60488 [extracellular] + pmet_HMR_0241 [cytosol] → (10Z)-heptadecenoyl-CoA [cytosol] + AMP [cytosol] + PPi [cytosol]
   Genes: ACSL4

345. (reversible) (arm) (arm_HMR_0241_REV)
   (10Z)-heptadecenoyl-CoA + AMP + PPi → pmet_HMR_0241_REV  (cytosol)
   Genes: ACSL4 or ACSBG1 or ACSL3 or ACSBG2 or SLC27A2 or ACSL1 or ACSL6 or ACSL5 or MEIKIN

346. (reversible) (No1) (HMR_0241_REVNo1)
   0.00023148 prot_O60488 [extracellular] + pmet_HMR_0241_REV [cytosol] → (10Z)-heptadecenoic acid [cytosol] + ATP [cytosol] + CoA [cytosol]
   Genes: ACSL4

347. (reversible) (No2) (HMR_0241_REVNo2)
   0.00023148 prot_Q96GR2 [extracellular] + pmet_HMR_0241_REV [cytosol] → (10Z)-heptadecenoic acid [cytosol] + ATP [cytosol] + CoA [cytosol]
   Genes: ACSBG1

348. (reversible) (No3) (HMR_0241_REVNo3)
   0.00023148 prot_O95573 [extracellular] + pmet_HMR_0241_REV [cytosol] → (10Z)-heptadecenoic acid [cytosol] + ATP [cytosol] + CoA [cytosol]
   Genes: ACSL3

349. (reversible) (No4) (HMR_0241_REVNo4)
   0.00023148 prot_Q5FVE4 [extracellular] + pmet_HMR_0241_REV [cytosol] → (10Z)-heptadecenoic acid [cytosol] + ATP [cytosol] + CoA [cytosol]
   Genes: ACSBG2

350. (reversible) (No5) (HMR_0241_REVNo5)
   0.00023148 prot_O14975 [extracellular] + pmet_HMR_0241_REV [cytosol] → (10Z)-heptadecenoic acid [cytosol] + ATP [cytosol] + CoA [cytosol]
   Genes: SLC27A2

351. (reversible) (No6) (HMR_0241_REVNo6)
   0.00023148 prot_P33121 [extracellular] + pmet_HMR_0241_REV [cytosol] → (10Z)-heptadecenoic acid [cytosol] + ATP [cytosol] + CoA [cytosol]
   Genes: ACSL1

352. (reversible) (No7) (HMR_0241_REVNo7)
   0.00023148 prot_Q9UKU0 [extracellular] + pmet_HMR_0241_REV [cytosol] → (10Z)-heptadecenoic acid [cytosol] + ATP [cytosol] + CoA [cytosol]
   Genes: ACSL6

353. (reversible) (No8) (HMR_0241_REVNo8)
   0.00023148 prot_Q9ULC5 [extracellular] + pmet_HMR_0241_REV [cytosol] → (10Z)-heptadecenoic acid [cytosol] + ATP [cytosol] + CoA [cytosol]
   Genes: ACSL5

354. (reversible) (No9) (HMR_0241_REVNo9)
   0.00023148 prot_A0A087WXM9 [extracellular] + pmet_HMR_0241_REV [cytosol] → (10Z)-heptadecenoic acid [cytosol] + ATP [cytosol] + CoA [cytosol]
   Genes: MEIKIN

355. (No2) (HMR_0241No2)
   0.0095785 prot_Q96GR2 [extracellular] + pmet_HMR_0241 [cytosol] → (10Z)-heptadecenoyl-CoA [cytosol] + AMP [cytosol] + PPi [cytosol]
   Genes: ACSBG1

356. (No3) (HMR_0241No3)
   0.0095785 prot_O95573 [extracellular] + pmet_HMR_0241 [cytosol] → (10Z)-heptadecenoyl-CoA [cytosol] + AMP [cytosol] + PPi [cytosol]
   Genes: ACSL3

357. (No4) (HMR_0241No4)
   0.0095785 prot_Q5FVE4 [extracellular] + pmet_HMR_0241 [cytosol] → (10Z)-heptadecenoyl-CoA [cytosol] + AMP [cytosol] + PPi [cytosol]
   Genes: ACSBG2

358. (No5) (HMR_0241No5)
   0.0095785 prot_O14975 [extracellular] + pmet_HMR_0241 [cytosol] → (10Z)-heptadecenoyl-CoA [cytosol] + AMP [cytosol] + PPi [cytosol]
   Genes: SLC27A2

359. (No6) (HMR_0241No6)
   0.0095785 prot_P33121 [extracellular] + pmet_HMR_0241 [cytosol] → (10Z)-heptadecenoyl-CoA [cytosol] + AMP [cytosol] + PPi [cytosol]
   Genes: ACSL1

360. (No7) (HMR_0241No7)
   0.0095785 prot_Q9UKU0 [extracellular] + pmet_HMR_0241 [cytosol] → (10Z)-heptadecenoyl-CoA [cytosol] + AMP [cytosol] + PPi [cytosol]
   Genes: ACSL6

361. (No8) (HMR_0241No8)
   0.0095785 prot_Q9ULC5 [extracellular] + pmet_HMR_0241 [cytosol] → (10Z)-heptadecenoyl-CoA [cytosol] + AMP [cytosol] + PPi [cytosol]
   Genes: ACSL5

362. (No9) (HMR_0241No9)
   0.0095785 prot_A0A087WXM9 [extracellular] + pmet_HMR_0241 [cytosol] → (10Z)-heptadecenoyl-CoA [cytosol] + AMP [cytosol] + PPi [cytosol]
   Genes: MEIKIN

363. (arm) (arm_HMR_0245)
   9-heptadecenoyl-CoA + AMP + PPi → pmet_HMR_0245  (cytosol)
   Genes: ACSL4 or ACSBG1 or ACSL3 or ACSBG2 or SLC27A2 or ACSL1 or ACSL6 or ACSL5 or MEIKIN

364. (No1) (HMR_0245No1)
   0.00023148 prot_O60488 [extracellular] + pmet_HMR_0245 [cytosol] → 9-heptadecylenic acid [cytosol] + ATP [cytosol] + CoA [cytosol]
   Genes: ACSL4

365. (reversible) (arm) (arm_HMR_0245_REV)
   9-heptadecylenic acid + ATP + CoA → pmet_HMR_0245_REV  (cytosol)
   Genes: ACSL4 or ACSBG1 or ACSL3 or ACSBG2 or SLC27A2 or ACSL1 or ACSL6 or ACSL5 or MEIKIN

366. (reversible) (No1) (HMR_0245_REVNo1)
   0.0095785 prot_O60488 [extracellular] + pmet_HMR_0245_REV [cytosol] → 9-heptadecenoyl-CoA [cytosol] + AMP [cytosol] + PPi [cytosol]
   Genes: ACSL4

367. (reversible) (No2) (HMR_0245_REVNo2)
   0.0095785 prot_Q96GR2 [extracellular] + pmet_HMR_0245_REV [cytosol] → 9-heptadecenoyl-CoA [cytosol] + AMP [cytosol] + PPi [cytosol]
   Genes: ACSBG1

368. (reversible) (No3) (HMR_0245_REVNo3)
   0.0095785 prot_O95573 [extracellular] + pmet_HMR_0245_REV [cytosol] → 9-heptadecenoyl-CoA [cytosol] + AMP [cytosol] + PPi [cytosol]
   Genes: ACSL3

369. (reversible) (No4) (HMR_0245_REVNo4)
   0.0095785 prot_Q5FVE4 [extracellular] + pmet_HMR_0245_REV [cytosol] → 9-heptadecenoyl-CoA [cytosol] + AMP [cytosol] + PPi [cytosol]
   Genes: ACSBG2

370. (reversible) (No5) (HMR_0245_REVNo5)
   0.0095785 prot_O14975 [extracellular] + pmet_HMR_0245_REV [cytosol] → 9-heptadecenoyl-CoA [cytosol] + AMP [cytosol] + PPi [cytosol]
   Genes: SLC27A2

371. (reversible) (No6) (HMR_0245_REVNo6)
   0.0095785 prot_P33121 [extracellular] + pmet_HMR_0245_REV [cytosol] → 9-heptadecenoyl-CoA [cytosol] + AMP [cytosol] + PPi [cytosol]
   Genes: ACSL1

372. (reversible) (No7) (HMR_0245_REVNo7)
   0.0095785 prot_Q9UKU0 [extracellular] + pmet_HMR_0245_REV [cytosol] → 9-heptadecenoyl-CoA [cytosol] + AMP [cytosol] + PPi [cytosol]
   Genes: ACSL6

373. (reversible) (No8) (HMR_0245_REVNo8)
   0.0095785 prot_Q9ULC5 [extracellular] + pmet_HMR_0245_REV [cytosol] → 9-heptadecenoyl-CoA [cytosol] + AMP [cytosol] + PPi [cytosol]
   Genes: ACSL5

374. (reversible) (No9) (HMR_0245_REVNo9)
   0.0095785 prot_A0A087WXM9 [extracellular] + pmet_HMR_0245_REV [cytosol] → 9-heptadecenoyl-CoA [cytosol] + AMP [cytosol] + PPi [cytosol]
   Genes: MEIKIN

375. (No2) (HMR_0245No2)
   0.00023148 prot_Q96GR2 [extracellular] + pmet_HMR_0245 [cytosol] → 9-heptadecylenic acid [cytosol] + ATP [cytosol] + CoA [cytosol]
   Genes: ACSBG1

376. (No3) (HMR_0245No3)
   0.00023148 prot_O95573 [extracellular] + pmet_HMR_0245 [cytosol] → 9-heptadecylenic acid [cytosol] + ATP [cytosol] + CoA [cytosol]
   Genes: ACSL3

377. (No4) (HMR_0245No4)
   0.00023148 prot_Q5FVE4 [extracellular] + pmet_HMR_0245 [cytosol] → 9-heptadecylenic acid [cytosol] + ATP [cytosol] + CoA [cytosol]
   Genes: ACSBG2

378. (No5) (HMR_0245No5)
   0.00023148 prot_O14975 [extracellular] + pmet_HMR_0245 [cytosol] → 9-heptadecylenic acid [cytosol] + ATP [cytosol] + CoA [cytosol]
   Genes: SLC27A2

379. (No6) (HMR_0245No6)
   0.00023148 prot_P33121 [extracellular] + pmet_HMR_0245 [cytosol] → 9-heptadecylenic acid [cytosol] + ATP [cytosol] + CoA [cytosol]
   Genes: ACSL1

380. (No7) (HMR_0245No7)
   0.00023148 prot_Q9UKU0 [extracellular] + pmet_HMR_0245 [cytosol] → 9-heptadecylenic acid [cytosol] + ATP [cytosol] + CoA [cytosol]
   Genes: ACSL6

381. (No8) (HMR_0245No8)
   0.00023148 prot_Q9ULC5 [extracellular] + pmet_HMR_0245 [cytosol] → 9-heptadecylenic acid [cytosol] + ATP [cytosol] + CoA [cytosol]
   Genes: ACSL5